One subsystem of AGORA2 Sarcina nov ERR171264, a genome-scale metabolic model of Sarcina nov ERR171264, version 2.01: 24 reactions and 16 genes.

1. Cobinamide adenyltransferase, EC 2.5.1.17
   ATP + Cobinamide + H+ <=> Adenosyl cobinamide + triphosphate(5-)  (cytosol)
   Genes: ERR171264.contigs.RAST.CDS.1010

2. Adenosyl cobinamide kinase, EC 2.7.1.156
   Adenosyl cobinamide + ATP => Adenosyl cobinamide phosphate + ADP + H+  (cytosol)
   Genes: ERR171264.contigs.RAST.CDS.657 or ERR171264.contigs.RAST.CDS.655

3. Adenosyl cobinamide phosphate guanyltransferase, EC 2.7.1.156
   Adenosyl cobinamide phosphate + GTP + H+ => Adenosine-GDP-cobinamide + Diphosphate  (cytosol)
   Genes: ERR171264.contigs.RAST.CDS.657 or ERR171264.contigs.RAST.CDS.655

4. Adenosylcobalamin 5-phosphate synthase, EC 3.1.3.73
   Adenosine-GDP-cobinamide + N1-(alpha-D-ribosyl)-5,6-dimethylbenzimidazole => Adenosylcobalamin + GMP + H+  (cytosol)
   Genes: ERR171264.contigs.RAST.CDS.656

5. Adenosyl cobinamide kinase (GTP), EC 2.7.1.156
   Adenosyl cobinamide + GTP => Adenosyl cobinamide phosphate + GDP + H+  (cytosol)
   Genes: ERR171264.contigs.RAST.CDS.657 or ERR171264.contigs.RAST.CDS.655

6. precorrin-8X methylmutase, EC 5.4.1.2
   cobalt-precorrin 8 <=> Cobyrinate  (cytosol)
   Genes: ERR171264.contigs.RAST.CDS.3313

7. Oxygen Independent coproporphyrinogen-III oxidase, EC 1.3.99.22
   2 S-Adenosyl-L-methionine + Coproporphyrinogen III => 2 CO2 + 2 5-Deoxyadenosine + 2 L-methionine + Protoporphyrinogen IX  (cytosol)

8. cob(I)yrinic acid a,c-diamide adenosyltransferase, EC 2.5.1.17
   ATP + Cob(I)yrinate a,c diamide + H+ => Adenosyl cobyrinate diamide + triphosphate(5-)  (cytosol)
   Genes: ERR171264.contigs.RAST.CDS.1010

9. adenosylcobyric acid synthase (glutamine-hydrolysing), EC 6.3.5.10
   Adenosyl cobyrinate diamide + 4 ATP + 4 L-glutamine + 4 H2O => adenosyl-cobyric acid + 4 ADP + 4 L-glutamate + 4 H+ + 4 phosphate  (cytosol)
   Genes: ERR171264.contigs.RAST.CDS.653 or ERR171264.contigs.RAST.CDS.3325

10. adenosylcobinamide-phosphate synthase, EC 6.3.1.10
   adenosyl-cobyric acid + 1-Aminopropan-2-ol + ATP => Adenosyl cobinamide + ADP + H+ + phosphate  (cytosol)
   Genes: ERR171264.contigs.RAST.CDS.3323

11. adenosylcobinamide-phosphate synthase, EC 6.3.1.10
   adenosyl-cobyric acid + D-1-Aminopropan-2-ol O-phosphate + ATP => Adenosyl cobinamide phosphate + ADP + H+ + phosphate  (cytosol)
   Genes: ERR171264.contigs.RAST.CDS.3323

12. precorrin-3B C17-methyltransferase, EC 2.1.1.131
   S-Adenosyl-L-methionine + Precorrin 3B => S-Adenosyl-L-homocysteine + 3 H+ + Precorrin 4  (cytosol)
   Genes: ERR171264.contigs.RAST.CDS.3321

13. S adenosyl L methionine precorrin 1 C methyltransferase
   S-Adenosyl-L-methionine + Precorrin 1 <=> S-Adenosyl-L-homocysteine + dihydrosirohydrochlorin  (cytosol)
   Genes: ERR171264.contigs.RAST.CDS.3343

14. S adenosyl L methionine uroporphyrinogen III C methyltransferase
   S-Adenosyl-L-methionine + Uroporphyrinogen III <=> S-Adenosyl-L-homocysteine + H+ + Precorrin 1  (cytosol)
   Genes: ERR171264.contigs.RAST.CDS.3343

15. precorrin-2 C20-methyltransferase, EC 2.1.1.130
   S-Adenosyl-L-methionine + dihydrosirohydrochlorin => S-Adenosyl-L-homocysteine + H+ + Precorrin 3 A  (cytosol)
   Genes: ERR171264.contigs.RAST.CDS.3318

16. precorrin-4 C11-methyltransferase, EC 2.1.1.133
   S-Adenosyl-L-methionine + Precorrin 4 => S-Adenosyl-L-homocysteine + H+ + Precorrin 5  (cytosol)
   Genes: ERR171264.contigs.RAST.CDS.3319

17. precorrin-8X methylmutase, EC 5.4.1.2
   H+ + Precorrin 8 => Hydrogenobyrinate  (cytosol)
   Genes: ERR171264.contigs.RAST.CDS.3313

18. alpha-ribazole 5-phosphate phosphatase, EC 3.1.3.-
   N1-(5-Phospho-alpha-D-ribosyl)-5,6-dimethylbenzimidazole + H2O => phosphate + N1-(alpha-D-ribosyl)-5,6-dimethylbenzimidazole  (cytosol)
   Genes: ERR171264.contigs.RAST.CDS.654

19. sirohydrochlorin cobaltochelatase, irreversible, EC 4.99.1.3
   Co2+ + sirohydrochlorin => cobalt-precorrin 2 + H+  (cytosol)
   Genes: ERR171264.contigs.RAST.CDS.3311

20. precorrin-2 C20-methyltransferase, EC 2.1.1.130
   S-Adenosyl-L-methionine + cobalt-precorrin 2 => S-Adenosyl-L-homocysteine + cobalt-precorrin 3 + H+  (cytosol)
   Genes: ERR171264.contigs.RAST.CDS.3318

21. precorrin-3B C17-methyltransferase, EC 2.1.1.131
   S-Adenosyl-L-methionine + cobalt-precorrin 3 => S-Adenosyl-L-homocysteine + cobalt-precorrin 4  (cytosol)
   Genes: ERR171264.contigs.RAST.CDS.3321

22. precorrin-4 C11-methyltransferase, EC 2.1.1.133
   S-Adenosyl-L-methionine + cobalt-precorrin 4 => S-Adenosyl-L-homocysteine + cobalt-precorrin 5 + H+  (cytosol)
   Genes: ERR171264.contigs.RAST.CDS.3319

23. sirohydrochlorin ferrochelatase, EC 2.1.1.107, 1.3.1.76, 4.99.1.4
   Fe2+ + sirohydrochlorin => 3 H+ + Siroheme  (cytosol)
   Genes: ERR171264.contigs.RAST.CDS.3341 or ERR171264.contigs.RAST.CDS.3311

24. threonine-phosphate decarboxylase, EC 4.1.1.81
   H+ + L-Threonine O-3-phosphate => D-1-Aminopropan-2-ol O-phosphate + CO2  (cytosol)
   Genes: ERR171264.contigs.RAST.CDS.3324

Genes: ERR171264.contigs.RAST.CDS.657, ERR171264.contigs.RAST.CDS.655, ERR171264.contigs.RAST.CDS.3323, ERR171264.contigs.RAST.CDS.653, ERR171264.contigs.RAST.CDS.3325, ERR171264.contigs.RAST.CDS.656, ERR171264.contigs.RAST.CDS.1010, ERR171264.contigs.RAST.CDS.3318, ERR171264.contigs.RAST.CDS.3321, ERR171264.contigs.RAST.CDS.3319, ERR171264.contigs.RAST.CDS.3313, ERR171264.contigs.RAST.CDS.3343, ERR171264.contigs.RAST.CDS.654, ERR171264.contigs.RAST.CDS.3311, ERR171264.contigs.RAST.CDS.3341, ERR171264.contigs.RAST.CDS.3324

Subsystem: Vitamin B12 metabolism